# Cardiolipin Biosynthesis CL(22:5(4Z,7Z,10Z,13Z,16Z)/14:0/22:6(4Z,7Z,10Z,13Z,16Z,19Z)/20:2(11Z,14Z)) (SMP0229733)

Organism: Homo sapiens
Category: Metabolite Pathway / Metabolic

## Summary
Cardiolipin (CL) is an important component of the inner mitochondrial membrane where it constitutes about 20% of the total lipid composition. It is essential for the optimal function of numerous enzymes that are involved in mitochondrial energy metabolism (Wikipedia). Cardiolipin biosynthesis occurs mainly in the mitochondria, but there also exists an alternative synthesis route for CDP-diacylglycerol that takes place in the endoplasmic reticulum. This second route may supplement this pathway. All membrane-localized enzymes are coloured dark green in the image. First, dihydroxyacetone phosphate (or glycerone phosphate) from glycolysis is used by the cytosolic enzyme glycerol-3-phosphate dehydrogenase [NAD(+)] to synthesize sn-glycerol 3-phosphate. Second, the mitochondrial outer membrane enzyme glycerol-3-phosphate acyltransferase esterifies an acyl-group to the sn-1 position of sn-glycerol 3-phosphate to form 1-acyl-sn-glycerol 3-phosphate (lysophosphatidic acid or LPA). Third, the enzyme 1-acyl-sn-glycerol-3-phosphate acyltransferase converts LPA into phosphatidic acid (PA or 1,2-diacyl-sn-glycerol 3-phosphate) by esterifying an acyl-group to the sn-2 position of the glycerol backbone. PA is then transferred to the inner mitochondrial membrane to continue cardiolipin synthesis. Fourth, magnesium-dependent phosphatidate cytidylyltransferase catalyzes the conversion of PA into CDP-diacylglycerol. Fifth, CDP-diacylglycerol--glycerol-3-phosphate 3-phosphatidyltransferase synthesizes phosphatidylglycerophosphate (PGP). Sixth, phosphatidylglycerophosphatase and protein-tyrosine phosphatase dephosphorylates PGP to form phosphatidylglycerol (PG). Last, cardiolipin synthase catalyzes the synthesis of cardiolipin by transferring a phosphatidyl group from a second CDP-diacylglycerol to PG. It requires a divalent metal cation cofactor.

## Reactions among these elements
1. Dihydroxyacetone phosphate + NADH => Glycerol 3-phosphate + NAD; catalysed by Glycerol-3-phosphate dehydrogenase [NAD(+)], cytoplasmic (GPD1)
2. Osbondoyl-CoA + Glycerol 3-phosphate => Coenzyme A + LysoPA(22:5(4Z,7Z,10Z,13Z,16Z)/0:0); catalysed by Glycerol-3-phosphate acyltransferase (GPAM)

## Proteins
Glycerol-3-phosphate dehydrogenase [NAD(+)], cytoplasmic (GPD1, P21695); 1-Acyl-sn-glycerol-3-phosphate acyltransferase epsilon (AGPAT5, Q9NUQ2); Phosphatidate cytidylyltransferase 2 (CDS2, O95674); CDP-diacylglycerol--glycerol-3-phosphate 3-phosphatidyltransferase, mitochondrial (PGS1, Q32NB8); Phosphatidylglycerophosphatase and protein-tyrosine phosphatase 1 (PTPMT1, Q8WUK0); Cardiolipin synthase (CRLS1, Q9UJA2); Glycerol-3-phosphate acyltransferase

## Genes in the diagram
GPAM

## Metabolites
CDP-DG(22:6(4Z,7Z,10Z,13Z,16Z,19Z)/20:2(11Z,14Z)); Coenzyme A; Cytidine monophosphate; Cytidine triphosphate; Dihydroxyacetone phosphate; Glycerol 3-phosphate; Hydrogen Ion; LysoPA(22:5(4Z,7Z,10Z,13Z,16Z)/0:0); NAD; NADH; Osbondoyl-CoA; PA(22:5(4Z,7Z,10Z,13Z,16Z)/14:0); PG(16:0/16:0); Phosphate; Pyrophosphate; Tetradecanoyl-CoA ; Water

## References
PMID 16678169, PMID 21173190, PMID 22409430, PMID 18238778, PMID 16460752, PMID 24549054, PMID 7772607, PMID 14702039, PMID 17974005